AGORA2 Escherichia coli EC1862: Tyrosine metabolism
Organism: Escherichia coli EC1862
9 reactions and 15 genes.

reaction | equation | compartment | EC | gene rule | PMID
3, 4-Dihydroxyphenylethyleneglycol:NAD+ Oxidoreductase | 3,4-Dihydroxymandelaldehyde + H+ + NADH <-> 3,4-Dihydroxyphenylethyleneglycol + NAD+ | cytosol | 1.1.1.1 | BE33_RS23355 or BE33_RS16150 or BE33_RS00990 or BE33_RS04550 or BE33_RS17420 | -
Gentisate:oxygen 1,2-oxidoreductase (decyclizing) | 2,5-dihydroxybenzoate + O2 <-> H+ + Maleylpyruvate | cytosol | - | BE33_RS11835 or WP_000131688.1 | -
3-Maleylpyruvate cis-trans-isomerase | Maleylpyruvate <-> 3-Fumarylpyruvate | cytosol | - | WP_000861334.1 | -
Arogenate dehydrogenase (NAD+) | L-Arogenate + NAD+ <-> CO2 + NADH + L-tyrosine | cytosol | 1.3.1.43 | 1005547.3.3283_10_23.peg | -
2-iminoacetate synthase | S-Adenosyl-L-methionine + NADPH + L-tyrosine <-> 5-Deoxyadenosine + H+ + Iminoglycine + L-methionine + NADP+ + p-Cresol | cytosol | - | 1005547.3.4750.peg | -
Tyrosine Transaminase | 2-Oxoglutarate + L-tyrosine <-> 3-(4-hydroxyphenyl)pyruvate + L-glutamate | cytosol | 2.6.1.1, 2.6.1.5, 2.6.1.57, 2.6.1.9 | 1005547.3.1001_16_21.peg or 1005547.3.1001_16_21.peg or 1005547.3.2557_20.peg or 1005547.3.4833_16.peg | -
4-Hydroxyphenylpyruvate:oxygen oxidoreductase (decarboxylating) | 2 3-(4-hydroxyphenyl)pyruvate + O2 -> 2 4-hydroxyphenylacetate + 2 CO2 | cytosol | - | WP_000815358.1 | -
prephenate dehydrogenase | NAD+ + Prephenate -> 3-(4-hydroxyphenyl)pyruvate + CO2 + NADH | cytosol | 1.3.1.12 | 1005547.3.3283_10_23.peg | -
PrephenateNADP+ oxidoreductase(decarboxylating) | NADP+ + Prephenate -> 3-(4-hydroxyphenyl)pyruvate + CO2 + NADPH | cytosol | 1.3.1.13 | BE33_RS09355 | -